Naphthalene degradation in Lactiplantibacillus plantarum
Subsystem of Lactobacillus plantarum strain Nizo2830 (Tjmoutinho/Lactobacillus), a genome-scale metabolic model of Lactiplantibacillus plantarum. It holds 7 reactions and 6 genes.
The model file names no subsystems; reactions are grouped by the subsystem or pathway that their identifiers have in BiGG, VMH, KEGG or MetaCyc, so a group may be only a fragment of its pathway.

1. rxn04723 (rxn04723_c), EC 1.2.1.-
   H2O + NAD + 3-Methylsalicylaldehyde ⇌ NADH + 2 H+ + 3-Methylsalicylate  (cytosol)
   Genes: 1590_._213_._peg_._1101

2. (2-naphthyl)methanol:NAD+ oxidoreductase (rxn04736_c), EC 1.1.1.1
   NAD + (2-Naphthyl)methanol ⇌ NADH + H+ + 2-Naphthaldehyde  (cytosol)
   Genes: 1590_._213_._peg_._2058 or 1590_._213_._peg_._2399 or 1590_._213_._peg_._2534 or 1590_._213_._peg_._2870 or 1590_._213_._peg_._291

3. rxn04737 (rxn04737_c), EC 1.2.1.-
   H2O + NAD + 2-Naphthaldehyde ⇌ NADH + 2 H+ + 2-Naphthoic acid  (cytosol)
   Genes: 1590_._213_._peg_._1101

4. salicylaldehyde:NAD+ oxidoreductase (rxn02107_c), EC 1.2.1.-, 1.2.1.65
   H2O + NAD + Salicylaldehyde ⇌ NADH + 2 H+ + SALC  (cytosol)
   Genes: 1590_._213_._peg_._1101

5. 1-hydroxymethylnaphthalene:NAD+ oxidoreductase (rxn04726_c), EC 1.1.1.1
   NAD + 1-Naphthalenemethanol ⇌ NADH + H+ + 1-Naphthaldehyde  (cytosol)
   Genes: 1590_._213_._peg_._2058 or 1590_._213_._peg_._2399 or 1590_._213_._peg_._2534 or 1590_._213_._peg_._2870 or 1590_._213_._peg_._291

6. rxn04727 (rxn04727_c), EC 1.2.1.-
   H2O + NAD + 1-Naphthaldehyde ⇌ NADH + 2 H+ + 1-Naphthoic acid  (cytosol)
   Genes: 1590_._213_._peg_._1101

7. rxn04744 (rxn04744_c), EC 1.2.1.-
   H2O + NAD + 4-Hydroxymethylsalicylaldehyde ⇌ NADH + 2 H+ + 4-Hydroxymethylsalicylate  (cytosol)
   Genes: 1590_._213_._peg_._1101

Genes: 1590_._213_._peg_._1101, 1590_._213_._peg_._2058, 1590_._213_._peg_._2399, 1590_._213_._peg_._2534, 1590_._213_._peg_._2870, 1590_._213_._peg_._291